One subsystem of 939_or_mb1_mdr_rdr_dp_mb2_lib_bz_fix (JorgeAEP/JorgeEspejel_MasterThesis), a genome-scale metabolic model of an organism or community that the file does not name: 13 reactions and 16 genes.
The model file names no subsystems; reactions are grouped by the subsystem or pathway that their identifiers have in BiGG, VMH, KEGG or MetaCyc, so a group may be only a fragment of its pathway.

1. L-arginine transport via ABC system, EC 3.6.3.21
   L-Arginine [extracellular space] + ATP [cytosol] + H2O [cytosol] -> ADP [cytosol] + L-Arginine [cytosol] + H+ [cytosol] + Phosphate [cytosol]
   Genes: GFFONJ_00424 or GFFONJ_00649 or GFFONJ_00931

2. L-asparagine transport via ABC system
   L-Asparagine [extracellular space] + ATP [cytosol] + H2O [cytosol] -> ADP [cytosol] + L-Asparagine [cytosol] + H+ [cytosol] + Phosphate [cytosol]
   Genes: GFFONJ_00424 or GFFONJ_00931

3. Glycine transport via ABC system
   ATP [cytosol] + Glycine [extracellular space] + H2O [cytosol] -> ADP [cytosol] + Glycine [cytosol] + H+ [cytosol] + Phosphate [cytosol]
   Genes: GFFONJ_00424 or GFFONJ_00931

4. L-lysine transport via ABC system, EC 3.6.3.21
   ATP [cytosol] + H2O [cytosol] + L-Lysine [extracellular space] -> ADP [cytosol] + H+ [cytosol] + L-Lysine [cytosol] + Phosphate [cytosol]
   Genes: GFFONJ_00424 or GFFONJ_00931

5. NAabc
   ATP [cytosol] + H2O [cytosol] + Sodium [extracellular space] -> ADP [cytosol] + H+ [cytosol] + Sodium [cytosol] + Phosphate [cytosol]
   Genes: GFFONJ_02802

6. NO3abc
   ATP [cytosol] + H2O [cytosol] + Nitrate [extracellular space] -> ADP [cytosol] + H+ [cytosol] + Nitrate [cytosol] + Phosphate [cytosol]
   Genes: GFFONJ_02977 or GFFONJ_03898 or (GFFONJ_02977 and GFFONJ_03897)

7. PHEabc
   ATP [cytosol] + H2O [cytosol] + L-Phenylalanine [extracellular space] -> ADP [cytosol] + H+ [cytosol] + L-Phenylalanine [cytosol] + Phosphate [cytosol]
   Genes: GFFONJ_00424 or GFFONJ_00931

8. PPATabc
   ATP [cytosol] + H2O [cytosol] + Phosphonate [extracellular space] -> ADP [cytosol] + H+ [cytosol] + Phosphate [cytosol] + Phosphonate [cytosol]
   Genes: GFFONJ_01262 or GFFONJ_01263

9. Raffinose transport via ABC system (import)
   ATP [cytosol] + H2O [cytosol] + Raffinose [extracellular space] -> ADP [cytosol] + H+ [cytosol] + Phosphate [cytosol] + Raffinose [cytosol]
   Genes: GFFONJ_03071 and GFFONJ_03073

10. L-serine transport via ABC system
   ATP [cytosol] + H2O [cytosol] + L-Serine [extracellular space] -> ADP [cytosol] + H+ [cytosol] + Phosphate [cytosol] + L-Serine [cytosol]
   Genes: GFFONJ_00424 or GFFONJ_00931

11. L-threonine transport via ABC system
   ATP [cytosol] + H2O [cytosol] + L-Threonine [extracellular space] -> ADP [cytosol] + H+ [cytosol] + Phosphate [cytosol] + L-Threonine [cytosol]
   Genes: GFFONJ_00424 or GFFONJ_00931 or (GFFONJ_00616 and GFFONJ_00619 and GFFONJ_03368 and GFFONJ_03369 and GFFONJ_03371)

12. TRPabc
   ATP [cytosol] + H2O [cytosol] + L-Tryptophan [extracellular space] -> ADP [cytosol] + H+ [cytosol] + Phosphate [cytosol] + L-Tryptophan [cytosol]
   Genes: GFFONJ_00424 or GFFONJ_00931

13. TYRabc
   ATP [cytosol] + H2O [cytosol] + L-Tyrosine [extracellular space] -> ADP [cytosol] + H+ [cytosol] + Phosphate [cytosol] + L-Tyrosine [cytosol]
   Genes: GFFONJ_00424 or GFFONJ_00931

Subsystem: ATP-driven transport